One subsystem of Stanieria-Cyanosphaera (paromita98/RECONSTRUCTION-OF-GENOME-SCALE-METABOLIC-MODEL), a genome-scale metabolic model of Stanieria cyanosphaera: 9 reactions and 4 genes.

1. D-glucose-6-phosphate aldose-ketose-isomerase, EC 5.3.1.9
   D-glucose-6-phosphate ⇌ D-fructose-6-phosphate  (cytosol)
   Genes: NC_019748_1_2183164_2184684

2. L-glutamine:D-fructose-6-phosphate isomerase (deaminating), EC 2.6.1.16, 5.3.1.19
   L-Glutamine + D-fructose-6-phosphate ⇌ L-Glutamate + D-Glucosamine phosphate  (cytosol)
   Genes: NC_019748_1_2973415_2975298

3. L-glutamine:D-fructose-6-phosphate isomerase (deaminating), EC 2.6.1.16, 5.3.1.19
   L-Glutamine + 6-O-phosphonato-beta-D-fructofuranose ⇌ L-Glutamate + D-Glucosamine phosphate  (cytosol)
   Genes: NC_019748_1_2973415_2975298

4. D-Glucosamine 1-phosphate 1,6-phosphomutase, EC 5.4.2.10
   D-Glucosamine1-phosphate ⇌ D-Glucosamine phosphate  (cytosol)
   Genes: NC_019748_1_3699662_3701008

5. beta-D-Glucose 6-phosphate ketol-isomerase, EC 5.3.1.9
   beta-D-Glucose 6-phosphate ⇌ D-fructose-6-phosphate  (cytosol)
   Genes: NC_019748_1_2183164_2184684

6. alpha-D-Glucose 6-phosphate ketol-isomerase, EC 5.3.1.9
   D-glucose-6-phosphate ⇌ beta-D-Glucose 6-phosphate  (cytosol)
   Genes: NC_019748_1_2183164_2184684

7. Acetyl-CoA:D-glucosamine-1-phosphate N-acetyltransferase, EC 2.3.1.157
   Acetyl-CoA + D-Glucosamine1-phosphate → H+ + CoA + N-Acetyl-D-glucosamine1-phosphate  (cytosol)
   Genes: NC_019748_1_4320514_4321842

8. UTP:N-acetyl-alpha-D-glucosamine-1-phosphate uridylyltransferase, EC 2.7.7.23
   UTP + N-Acetyl-D-glucosamine1-phosphate ⇌ PPi + UDP-N-acetylglucosamine  (cytosol)
   Genes: NC_019748_1_4320514_4321842

9. alpha-D-Glucose 6-phosphate ketol-isomerase, EC 5.3.1.9
   6-O-phosphonato-alpha-D-glucopyranose ⇌ 6-O-phosphonato-beta-D-fructofuranose  (cytosol)
   Genes: NC_019748_1_2183164_2184684

Subsystem: UDP-N-acetyl-D-glucosamine biosynthesis I